One subsystem of Pelethenecus_faecipullorum_corn_gapFilled_adapted (ParkinsonLab/Chicken_microbiome), a genome-scale metabolic model of an organism or community that the file does not name: 6 reactions and 1 gene.

1. 4-hydroxybenzaldehyde:NAD+ oxidoreductase, EC 1.2.1.28
   H2O + NAD + p-Hydroxybenzaldehyde ⇌ 2 H+ + NADH + 4-Hydroxybenzoate  (cytosol)
   Genes: k141_62_6339_7631

2. Benzaldehyde:NAD+ oxidoreductase, EC 1.2.1.28
   H2O + NAD + Benzaldehyde ⇌ 2 H+ + NADH + Benzoate  (cytosol)
   Genes: k141_62_6339_7631

3. p-Methylbenzaldehyde:NADP+ oxidoreductase, EC 1.2.1.7
   H2O + NADP + p-Tolualdehyde ⇌ 2 H+ + NADPH + Toluate  (cytosol)
   Genes: k141_62_6339_7631

4. rxn03934, EC 1.2.1.7
   H2O + NADP + o-Tolualdehyde ⇌ 2 H+ + NADPH + o-Toluate  (cytosol)
   Genes: k141_62_6339_7631

5. rxn03935, EC 1.2.1.7
   H2O + NADP + m-Tolualdehyde ⇌ 2 H+ + NADPH + m-toluate  (cytosol)
   Genes: k141_62_6339_7631

6. 3-hydroxybenzaldehyde:NAD+ oxidoreductase, EC 1.2.1.28
   H2O + NAD + 3-Hydroxybenzaldehyde ⇌ 2 H+ + NADH + 3-Hydroxybenzoate  (cytosol)
   Genes: k141_62_6339_7631

Subsystem: 1,4-dimethylbenzene degradation to 4-methylbenzoate